AGORA2 Helicobacter pylori NQ4060: Thiamine metabolism
Organism: Helicobacter pylori NQ4060
7 reactions and 12 genes.
Reactions are grouped by the subsystem they have in other AGORA2 strains.

- 4-Methyl-5-(2-hydroxyethyl)-thiazole + ATP => 4-Methyl-5-(2-phosphoethyl)-thiazole + ADP + proton in the cytoplasm. hydroxyethylthiazole kinase (EC 2.7.1.50), encoded by HPNQ4060_RS01770 or WP_000910615.1.
- 2-Methyl-4-amino-5-hydroxymethylpyrimidine diphosphate + 4-Methyl-5-(2-phosphoethyl)-thiazole + proton => Diphosphate + Thiamin monophosphate in the cytoplasm. thiamine-phosphate diphosphorylase (EC 2.5.1.3), encoded by HPNQ4060_RS01760.
- 2-Methyl-4-amino-5-hydroxymethylpyrimidine diphosphate + 4-Methyl-5-[2-(phosphonooxy)ethyl]-1,3-thiazole-2-carboxylate + 2 proton <=> Carbon dioxide + Diphosphate + Thiamin monophosphate in the cytoplasm. Thiamine-phosphate diphosphorylase, encoded by 981218.3.340_5.peg.
- 4-Amino-5-hydroxymethyl-2-methylpyrimidine + ATP => 4-Amino-2-methyl-5-phosphomethylpyrimidine + ADP + proton in the cytoplasm. hydroxymethylpyrimidine kinase (ATP) (EC 2.7.1.49), encoded by HPNQ4060_RS01765.
- 4-Amino-2-methyl-5-phosphomethylpyrimidine + ATP => 2-Methyl-4-amino-5-hydroxymethylpyrimidine diphosphate + ADP in the cytoplasm. phosphomethylpyrimidine kinase (EC 2.7.4.7), encoded by 981218.3.341_18.peg.
- ATP + L-cysteine + 1-deoxy-D-xylulose 5-phosphate + L-tyrosine => 4-Hydroxy-benzyl alcohol + 4-Methyl-5-(2-phosphoethyl)-thiazole + L-alanine + AMP + Carbon dioxide + Water + proton + Diphosphate in the cytoplasm. thiazole phosphate synthesis, encoded by (HPNQ4060_RS00150 or HPNQ4060_RS02000 or WP_001147591.1 or HPNQ4060_RS02005) and unknown genes and HPNQ4060_RS01595 and unknown genes.
- ATP + Thiamin => AMP + proton + Thiamine diphosphate in the cytoplasm. Thiamin Pyrophosphokinase (Ec 2.7.6.2), encoded by HPNQ4060_RS02690.